One subsystem of SRR9220620.asm1 (Gibbons-Lab/2021_microbiome_course_data), a genome-scale metabolic model of an organism or community that the file does not name: 3 reactions and 4 genes.
The model file names no subsystems; reactions are grouped by the subsystem or pathway that their identifiers have in BiGG, VMH, KEGG or MetaCyc, so a group may be only a fragment of its pathway.

- ATP + Glycine + 5-Phospho-beta-D-ribosylamine <=> ADP + N1-(5-Phospho-D-ribosyl)glycinamide + H+ + Phosphate in the cytosol. Phosphoribosylamine---glycine ligase (EC 6.3.4.13), encoded by k141_173_2.
- ATP + 2-(Formamido)-N1-(5-phospho-D-ribosyl)acetamidine => ADP + 5-amino-1-(5-phospho-D-ribosyl)imidazole + Phosphate + H+ in the cytosol. Phosphoribosylformylglycinamidine cyclo-ligase (EC 6.3.3.1), encoded by k141_97_32.
- 5-amino-1-(5-phospho-D-ribosyl)imidazole + ATP + CO2 + H2O => 5-amino-1-(5-phospho-D-ribosyl)imidazole-4-carboxylate + ADP + 2 H+ + Phosphate in the cytosol. Phosphoribosylaminoimidazole carboxylase  ATP dependent, encoded by k141_159_13 and k141_159_14.

Genes: k141_159_13, k141_159_14, k141_173_2, k141_97_32

Subsystem: Purine metabolism (De novo)